Nucleotide salvage pathway in Salmonella enterica subsp enterica serovar Typhimurium str STm2
Subsystem of AGORA2 Salmonella enterica subsp enterica serovar Typhimurium str STm2, a genome-scale metabolic model of Salmonella enterica subsp enterica serovar Typhimurium str STm2, version 2.01. It holds 4 reactions and 6 genes.

1. Adenine Phosphoribosyltransferase, EC 2.4.2.7, 2.4.2.8
   Adenine + 5-Phospho-alpha-D-ribose 1-diphosphate -> AMP + Diphosphate  (cytosol)
   Genes: B572_RS01420 or WP_000127350.1

2. Guanine Phosphoribosyltransferase, EC 2.4.2.22, 2.4.2.7, 2.4.2.8
   Guanine + 5-Phospho-alpha-D-ribose 1-diphosphate -> GMP + Diphosphate  (cytosol)
   Genes: B572_RS13315 or B572_RS21165

3. Hypoxanthine Phosphoribosyltransferase (Hypoxanthine), EC 2.4.2.8
   Hypoxanthine + 5-Phospho-alpha-D-ribose 1-diphosphate -> IMP + Diphosphate  (cytosol)
   Genes: B572_RS13315

4. uracil phosphoribosyltransferase, EC 2.4.2.9
   5-Phospho-alpha-D-ribose 1-diphosphate + uracil -> Diphosphate + UMP  (cytosol)
   Genes: unknown gene and (B572_RS23260 or WP_000706208.1)

Genes: B572_RS01420, WP_000127350.1, B572_RS13315, B572_RS21165, B572_RS23260, WP_000706208.1